Path2Models BMID000000142020: Polycyclic aromatic hydrocarbon degradation
Organism: Taylorella equigenitalis (strain MCE9)
3 reactions and 1 gene.
The model assigns no subsystems; reactions are grouped by the KEGG pathway of their KEGG reaction, so a group may be only a fragment of its pathway. Arrows are two-way because the pipeline did not curate directions.

1. R05657 (MNXR59905_i), EC 2.1.1.-
   1-phenanthrol + CH3-R <=> L-argininium(1+) + 1-methoxyphenanthrene  (intracellular)
   Genes: TEQUI_1027

2. R09180 (MNXR61052_i), EC 2.1.1.-
   CH3-R + 1-Hydroxy-6-methoxypyrene <=> 1,6-Dimethoxypyrene + L-argininium(1+)  (intracellular)
   Genes: TEQUI_1027

3. R09177 (MNXR18659_i), EC 2.1.1.-
   H(+) + S-adenosyl-L-homocysteine + 1-Methoxypyrene <=> S-adenosyl-L-methionine + 1-Hydroxypyrene  (intracellular)
   Genes: TEQUI_1027